AGORA 1.03 Pseudoflavonifractor capillosus strain ATCC 29799: Peptide metabolism
Organism: Pseudoflavonifractor capillosus strain ATCC 29799
18 reactions and 3 genes.

1. Hydrolysis of L-alanyl-L-aspartate (ALAASP1c)
   L-alanyl-L-aspartate + Water <-> L-alanine + L-aspartate(1-)  (cytosol)
   Genes: 411467.6.peg.2262 or 411467.6.peg.3292 or 411467.6.peg.383

2. Hydrolysis of L-alanyl-L-glutamine (ALAGLN1c)
   L-alanyl-L-glutamine + Water <-> L-alanine + L-glutamine  (cytosol)
   Genes: 411467.6.peg.2262 or 411467.6.peg.3292 or 411467.6.peg.383

3. Hydrolysis of L-alanyl-L-glutamate (ALAGLU1c)
   L-alanyl-L-glutamate + Water <-> L-alanine + L-glutamate(1-)  (cytosol)
   Genes: 411467.6.peg.2262 or 411467.6.peg.3292 or 411467.6.peg.383

4. Hydrolysis of L-alanylglycine (ALAGLY1c)
   L-alanylglycine + Water <-> L-alanine + Glycine  (cytosol)
   Genes: 411467.6.peg.2262 or 411467.6.peg.3292 or 411467.6.peg.383

5. Hydrolysis of L-alanyl-L-histidine (ALAHIS1c)
   L-alanyl-L-histidine + Water <-> L-alanine + L-histidine  (cytosol)
   Genes: 411467.6.peg.2262 or 411467.6.peg.3292 or 411467.6.peg.383

6. Hydrolysis of L-alanyl-L-leucine (ALALEU1c)
   L-alanyl-L-leucine + Water <-> L-alanine + L-leucine  (cytosol)
   Genes: 411467.6.peg.2262 or 411467.6.peg.3292 or 411467.6.peg.383

7. Hydrolysis of L-alanyl-L-threonine (ALATHR1c)
   L-alanyl-L-threonine + Water <-> L-alanine + L-threonine  (cytosol)
   Genes: 411467.6.peg.2262 or 411467.6.peg.3292 or 411467.6.peg.383

8. Hydrolysis of L-methionyl-L-alanine (METALA1c)
   Water + L-methionyl-L-alanine <-> L-alanine + L-methionine  (cytosol)
   Genes: 411467.6.peg.2262 or 411467.6.peg.3292 or 411467.6.peg.383

9. Hydrolysis of Glycyl-L-methionine (GLYMET1c)
   Glycyl-L-methionine + Water <-> Glycine + L-methionine  (cytosol)
   Genes: 411467.6.peg.2262 or 411467.6.peg.3292 or 411467.6.peg.383

10. Hydrolysis of Glycyl-L-asparagine (GLYASN1c)
   Glycyl-L-asparagine + Water <-> L-asparagine + Glycine  (cytosol)
   Genes: 411467.6.peg.2262 or 411467.6.peg.3292 or 411467.6.peg.383

11. Hydrolysis of Glycyl-L-aspartate (GLYASP1c)
   Glycyl-L-aspartate + Water <-> L-aspartate(1-) + Glycine  (cytosol)
   Genes: 411467.6.peg.2262 or 411467.6.peg.3292 or 411467.6.peg.383

12. Hydrolysis of Glycyl-L-glutamine (GLYGLN1c)
   Glycyl-L-glutamine + Water <-> L-glutamine + Glycine  (cytosol)
   Genes: 411467.6.peg.2262 or 411467.6.peg.3292 or 411467.6.peg.383

13. Hydrolysis of Glycyl-L-glutamate (GLYGLU1c)
   Glycyl-L-glutamate + Water <-> L-glutamate(1-) + Glycine  (cytosol)
   Genes: 411467.6.peg.2262 or 411467.6.peg.3292 or 411467.6.peg.383

14. Hydrolysis of Glycylleucine (GLYLEUHYDROc), EC 3.4.11.2
   Glycylleucine + Water <-> Glycine + L-leucine  (cytosol)
   Genes: 411467.6.peg.2262 or 411467.6.peg.3292 or 411467.6.peg.383

15. Hydrolysis of Glycylphenylalanine (GLYPHEHYc), EC 3.4.11.2, 3.4.13
   Glycylphenylalanine + Water <-> Glycine + L-phenylalanine  (cytosol)
   Genes: 411467.6.peg.2262 or 411467.6.peg.3292 or 411467.6.peg.383

16. Hydrolysis of Prolylglycine (GLYPROPRO1c), EC 3.4.13.18
   Glycylproline + Water <-> Glycine + L-proline  (cytosol)
   Genes: 411467.6.peg.2262 or 411467.6.peg.3292 or 411467.6.peg.383

17. Hydrolysis of Glycyl-L-tyrosine (GLYTYR1c)
   Glycyl-L-tyrosine + Water <-> Glycine + L-tyrosine  (cytosol)
   Genes: 411467.6.peg.2262 or 411467.6.peg.3292 or 411467.6.peg.383

18. Gly-Cys aminopeptidase (AMPTASEGC)
   Gly-Cys + Water -> L-cysteine + Glycine  (cytosol)
   Genes: 411467.6.peg.2262 or 411467.6.peg.3292 or 411467.6.peg.383

Genes: 411467.6.peg.2262, 411467.6.peg.3292, 411467.6.peg.383